P3_A9 (Mvgnu/glyclact): Phosphonate and phosphate metabolism
Organism: an organism or community that the file does not name
4 reactions and 2 genes.
The model file names no subsystems; reactions are grouped by the subsystem or pathway that their identifiers have in BiGG, VMH, KEGG or MetaCyc, so a group may be only a fragment of its pathway.

1. PPPM
   3 H+ + Phosphoenolpyruvate <-> 3-Phosphonopyruvate  (cytosol)

2. P3PCL
   3-Phosphonopyruvate <-> Phosphonoacetaldehyde + CO2 + 2 H+  (cytosol)

3. PHHL2
   Phosphonoacetaldehyde + H2O + H+ + NAD+ -> NADH + Phosphonoacetate  (cytosol)
   Genes: IEIDKBMP_02630

4. PHHL
   H2O + Phosphonoacetate <-> Acetate + 3 H+ + Phosphate  (cytosol)
   Genes: IEIDKBMP_03478

Genes: IEIDKBMP_03478, IEIDKBMP_02630